Arnold2014_fum2_Cntl_Loopless_Rmax (HAHerrmann/FluxSamplingCol0Fum2): starch synthesis
Organism: Arabidopsis thaliana
6 reactions and 15 genes.

1. G6P isomerase (PGI_h), EC 5.3.1.9
   Fructose 6-phosphate -> Glucose 6-phosphate  (chloroplast)
   Genes: 2*(PGI1 [AT4G24620]) Closed in the default model.

2. Phosphoglucomutase (PGM_h), EC 5.4.2.2
   Glucose 6-phosphate <-> Glucose 1-phosphate  (chloroplast)
   Genes: PGM3 [AT1G23190] or PGM2 [AT1G70730] or PGM [AT5G51820]

3. G1P adenylyltransferase (AGPase_h), EC 2.7.7.27
   Glucose 1-phosphate + ATP -> ADP-Glucose + Diphosphate, Pyrophosphate  (chloroplast)
   Genes: 2*(APL1 [AT5G19220] or APL2 [AT1G27680] or APL3 [AT4G39210] or APL4 [AT2G21590]) and 2*(ADG1 [AT5G48300] or APS2 [AT1G05610])

4. starch synthase (StS_h1), EC 2.4.1.21
   ADP-Glucose + H2O, water -> Starch, X+1 glucose units + H+, proton + ADP  (chloroplast)
   Genes: SS1 [AT5G24300] or SS2 [AT3G01180] or SS3 [AT1G11720] or SS4 [AT4G18240]

5. starch synthase (StS_h2), EC 2.4.1.21
   Starch, X+1 glucose units + ADP-Glucose -> Starch, X+2 glucose units + H+, proton + ADP  (chloroplast)
   Genes: SS1 [AT5G24300] or SS2 [AT3G01180] or SS3 [AT1G11720] or SS4 [AT4G18240] Closed in the default model.

6. starch synthase (StS_h3), EC 2.4.1.21
   Starch, X+2 glucose units + ADP-Glucose -> Starch, X+3 glucose units + H+, proton + ADP  (chloroplast)
   Genes: SS1 [AT5G24300] or SS2 [AT3G01180] or SS3 [AT1G11720] or SS4 [AT4G18240] Closed in the default model.

Genes: 2*, PGI1, PGM3, PGM2, PGM, APL1, APL2, APL3, APL4, ADG1, APS2, SS1, SS2, SS3, SS4